Central Metabolism in Bradyrhizobium japonicum USDA 6
Subsystem of EMBL GEMs Bradyrhizobium japonicum USDA 6, a genome-scale metabolic model of Bradyrhizobium japonicum USDA 6. It holds 5 reactions and 9 genes.
The model file names no subsystems; reactions are grouped by the subsystem or pathway that their identifiers have in BiGG, VMH, KEGG or MetaCyc, so a group may be only a fragment of its pathway.

1. Glycerol-3-phosphate dehydrogenase (FAD), EC 1.1.99.5
   FAD + Glycerol 3-phosphate => Dihydroxyacetone phosphate + FADH2  (cytosol)
   Genes: WP_014497444.1

2. Gamma-hydroxybutyrate dehydrogenase (NADPH), EC 1.1.1.-, 1.1.1.
   H+ + NADPH + Succinic semialdehyde <=> Gamma-hydroxybutyrate + NADP+  (cytosol)
   Genes: WP_028169619.1

3. Inositol 2-dehydrogenase, EC 1.1.1.18
   Myo-Inositol + NAD+ => H+ + NADH + 2-Inosose  (cytosol)
   Genes: WP_014493420.1 or WP_014496440.1 or WP_028170557.1

4. 3-oxoacid CoA-transferase (Succinyl-CoA: acetoacetate), EC 2.8.3.5
   Acetoacetate + Succinyl-CoA => Acetoacetyl-CoA + Succinate  (cytosol)
   Genes: QIH94_RS07500 or WP_014492461.1 or WP_014492762.1 or (QIH94_RS07500 and WP_014492461.1)

5. Pyruvate,phosphate dikinase., EC 2.7.9.1
   ATP + Phosphate + Pyruvate => AMP + H+ + Phosphoenolpyruvate + Diphosphate  (cytosol)
   Genes: WP_028170141.1

Genes: WP_014497444.1, WP_028169619.1, WP_014493420.1, WP_014496440.1, WP_028170557.1, QIH94_RS07500, WP_014492461.1, WP_014492762.1, WP_028170141.1